One subsystem of SRR9220606.asm1 (Gibbons-Lab/2021_microbiome_course_data), a genome-scale metabolic model of an organism or community that the file does not name: 3 reactions and 2 genes.
The model file names no subsystems; reactions are grouped by the subsystem or pathway that their identifiers have in BiGG, VMH, KEGG or MetaCyc, so a group may be only a fragment of its pathway.

1. 4 amino 5 hydroxymethyl 2 methylpyrimidine synthetase
   5-amino-1-(5-phospho-D-ribosyl)imidazole + 2 H+ -> 4-Amino-5-hydroxymethyl-2-methylpyrimidine + Glycolaldehyde + Phosphate  (cytosol)
   Genes: k141_104_11

2. Thiazole synthesis from xylulose
   L-Cysteine + 1-deoxy-D-xylulose + Oxidized ferredoxin + L-Tyrosine -> 4-Hydroxy-benzyl alcohol + 4-Methyl-5-(2-hydroxyethyl)-thiazole + CO2 + Reduced ferredoxin + H2O + 2 H+ + Ammonium + Pyruvate  (cytosol)
   Genes: k141_104_15

3. Thiaminase, EC 3.5.99.2
   H2O + Thiamin -> 4-Amino-5-hydroxymethyl-2-methylpyrimidine + 4-Methyl-5-(2-hydroxyethyl)-thiazole + H+  (cytosol)

Subsystem: Thiamine metabolism